Pathway: Pentose and glucuronate interconversions - Streptococcus agalactiae ILRI112
KEGG pathway sagr00040
Organism: Streptococcus agalactiae ILRI112 (Prokaryotes > Bacteria > Bacilli > Streptococcus)
Derived from the reference map by orthology, which does not show that the pathway is active here.
Class: Metabolism > Carbohydrate metabolism

## Reactions
- beta-D-Glucuronoside => D-Glucuronate. H2O + beta-D-Glucuronoside <=> D-Glucuronate + Alcohol (R01478, EC 3.2.1.31). Catalysed by beta-glucuronidase: SAIL_8430.
- D-Glucose 1-phosphate => UDP-glucose. UTP + D-Glucose 1-phosphate <=> Diphosphate + UDP-glucose (R00289, EC 2.7.7.9). Catalysed by UTP--glucose-1-phosphate uridylyltransferase: SAIL_4890.
- D-Glucuronate <=> D-Fructuronate (R01482, EC 5.3.1.12). Catalysed by glucuronate isomerase: SAIL_8460.
- D-Mannonate <=> 2-Dehydro-3-deoxy-D-gluconate. D-Mannonate <=> 2-Dehydro-3-deoxy-D-gluconate + H2O (R05606, EC 4.2.1.8). Catalysed by mannonate dehydratase: SAIL_8470.
- D-Galacturonate <=> D-Tagaturonate (R01983, EC 5.3.1.12). Catalysed by glucuronate isomerase: SAIL_8460.
- 3-Dehydro-L-gulonate => 3-Dehydro-L-gulonate 6-phosphate. 3-Dehydro-L-gulonate + ATP <=> 3-Dehydro-L-gulonate 6-phosphate + ADP (R07127, EC 2.7.1.53). Catalysed by L-xylulokinase: SAIL_18660, SAIL_18670.
- 3-Dehydro-L-gulonate 6-phosphate => L-Xylulose 5-phosphate. 3-Dehydro-L-gulonate 6-phosphate + H+ <=> L-Xylulose 5-phosphate + CO2 (R07125, EC 4.1.1.85). Catalysed by 3-dehydro-L-gulonate-6-phosphate decarboxylase: SAIL_18770.
- L-Xylulose <=> L-Xylulose 5-phosphate. ATP + L-Xylulose <=> ADP + L-Xylulose 5-phosphate (R01901, EC 2.7.1.53). Catalysed by L-xylulokinase: SAIL_18660, SAIL_18670.
- L-Xylulose 1-phosphate <=> Glycerone phosphate + Glycolaldehyde (R01785, EC 4.1.2.19). Catalysed by rhamnulose-1-phosphate aldolase: SAIL_5360.
- D-Ribulose 5-phosphate <=> D-Xylulose 5-phosphate (R01529, EC 5.1.3.1). Catalysed by ribulose-phosphate 3-epimerase: SAIL_18340.
- L-Ribulose 5-phosphate <=> L-Xylulose 5-phosphate (R03244, EC 5.1.3.22). Catalysed by L-ribulose-5-phosphate 3-epimerase: SAIL_18760.
- L-Ribulose 5-phosphate <=> D-Xylulose 5-phosphate (R05850, EC 5.1.3.4). Catalysed by L-ribulose-5-phosphate 4-epimerase: SAIL_18750.

## Compounds on the reference map, across all species
Pyruvate; 2-Oxoglutarate; UDP-glucose; D-Glucose 1-phosphate; Glycerone phosphate; Glycerol; UDP-glucuronate; D-Xylose; D-Glucuronate; D-Ribulose 5-phosphate; 2-Dehydro-3-deoxy-D-gluconate; D-Arabinose; D-Xylulose 5-phosphate; L-Arabinose; Glycolaldehyde; D-Ribulose; D-Xylulose; L-Xylulose; D-Galacturonate; Xylitol; 2,5-Dioxopentanoate; Pectate; Ribitol; D-Lyxose; D-Xylonate; L-Ribulose; D-Mannonate; L-Arabitol; D-Tagaturonate; 3-Dehydro-L-gulonate; Pectin; CDP-ribitol; L-Gulonate; D-Altronate; D-Fructuronate; D-Ribitol 5-phosphate; L-Ribulose 5-phosphate; L-Lyxose; D-Arabitol; D-Xylonolactone; Digalacturonate; L-Glyceraldehyde; D-Xylono-1,4-lactone; beta-D-Glucuronoside; L-Xylulose 5-phosphate; 2-Dehydro-3-deoxy-D-xylonate; 5-Dehydro-4-deoxy-D-glucuronate; (4S)-4,6-Dihydroxy-2,5-dioxohexanoate; (4R,5S)-4,5,6-Trihydroxy-2,3-dioxohexanoate; D-Glucuronate 1-phosphate; L-Xylonate; L-Lyxonate; 4-(4-Deoxy-alpha-D-gluc-4-enuronosyl)-D-galacturonate; L-Xylulose 1-phosphate; 3-Dehydro-L-gulonate 6-phosphate; L-Galactonate; 2-Dehydro-3-deoxy-L-galactonate; 3,6-Anhydro-alpha-L-galactopyranose; 3,6-Anhydro-L-galactonate; D-Ribulose 1-phosphate; 4-Deoxy-L-threo-hex-4-enopyranuronate

## Related pathways
- Glycolysis / Gluconeogenesis; Citrate cycle (TCA cycle); Pentose phosphate pathway; Galactose metabolism; Ascorbate and aldarate metabolism; Amino sugar and nucleotide sugar metabolism; Glycerolipid metabolism; Inositol phosphate metabolism; Riboflavin metabolism
